AGORA2 Streptococcus agalactiae SS1014: Fructose and mannose metabolism
Organism: Streptococcus agalactiae SS1014
17 reactions and 24 genes.

1. ATP:erythritol 4-phosphotransferase (ETLPT)
   ATP + Erythritol <=> ADP + D-Erythritol 4-phosphate  (cytosol)
   Genes: GBS1014_RS07965 or glpK [WP_000093527.1]

2. Fructose-2, 6-Bisphosphate 2-Phosphatase (FBP26), EC 3.1.3.46
   beta-D-fructofuranose 2,6-bisphosphate(4-) + H2O => D-Fructose 6-phosphate + phosphate  (cytosol)
   Genes: GBS1014_RS03535

3. ADP:D-fructose-6-phosphate 1-phosphotransferase (ADP1P)
   ADP + D-Fructose 6-phosphate <=> AMP + D-Fructose 1,6-bisphosphate + H+  (cytosol)
   Genes: WP_000065857.1 or GBS1014_RS08705

4. ITP:D-fructose-6-phosphate 1-phosphotransferase (ITPF6PT)
   D-Fructose 6-phosphate + ITP(3-) <=> D-Fructose 1,6-bisphosphate + H+ + IDP(3-)  (cytosol)
   Genes: GBS1014_RS01315

5. D-Fructose-6-phosphate D-erythrose-4-phosphate-lyase (F6PE4PL), EC 4.1.2.22
   D-Fructose 6-phosphate + phosphate => Acetyl phosphate + D-Erythrose 4-phosphate + H2O  (cytosol)
   Genes: GBS1014_RS01445

6. Mannose-6-Phosphate Isomerase (MAN6PI), EC 5.3.1.8
   D-Mannose 6-phosphate <=> D-Fructose 6-phosphate  (cytosol)
   Genes: GBS1014_RS02090

7. UTP:D-Fructose-6-Phosphate 1-Phosphotransferase (r0191)
   D-Fructose 6-phosphate + UTP => D-Fructose 1,6-bisphosphate + H+ + UDP  (cytosol)
   Genes: GBS1014_RS01315

8. Fucokinase (FK), EC 2.7.1.52
   ATP + L-fucose => ADP + L-Fucose 1-phosphate + H+  (cytosol)
   Genes: WP_000640758.1 or GBS1014_RS03465

9. Alpha-galactosidase (EC 3.2.1.22) (MANA4)
   H2O + mannotriose (beta-1,4) <=> D-Galactose + Melibiose  (cytosol)
   Genes: WP_001122132.1 or GBS1014_RS07225

10. Rhamnulose-1-phosphate aldolase (RMPA), EC 4.1.2.19
   L-Rhamnulose 1-phosphate <=> Dihydroxyacetone phosphate + (S)-lactaldehyde  (cytosol)
   Genes: (WP_000221976.1 or GBS1014_RS07265) or GBS1014_RS01445

11. D-Fructose 1-Phosphate D-Glyceraldehyde-3-Phosphate-Lyase (FBA2), EC 4.1.2.13
   D-Fructose 1-phosphate <=> Dihydroxyacetone phosphate + D-Glyceraldehyde  (cytosol)
   Genes: GBS1014_RS08665

12. Triokinase (TRIOK), EC 2.7.1.28
   ATP + D-Glyceraldehyde => ADP + Glyceraldehyde 3-phosphate + H+  (cytosol)
   Genes: GBS1014_RS04690 or GBS1014_RS05655 or WP_001933717.1 or GBS1014_RS09575

13. salicylaldehyde:NAD+ oxidoreductase (SCALDOR)
   H2O + NAD+ + Salicylaldehyde <=> 2 H+ + NADH + Salicylic acid, o-Hydroxybenzoic acid  (cytosol)
   Genes: WP_000542450.1 or GBS1014_RS04590

14. xylose isomerase (XYLI2), EC 5.3.1.5
   D-glucose <=> D-Fructose  (cytosol)
   Genes: GBS1014_RS07345 or QOR44_RS02235 [WP_000148892.1]

15. Hexokinase (D-Fructose:ATP) (HEX7), EC 2.7.1.1, 2.7.1.4
   ATP + D-Fructose => ADP + D-Fructose 6-phosphate + H+  (cytosol)

16. Ketohexokinase (KHK), EC 2.7.1.3
   ATP + D-Fructose => ADP + D-Fructose 1-phosphate + H+  (cytosol)
   Genes: GBS1014_RS05045

17. UTP:D-Tagatose 6-phosphate 1-phosphotransferase (r0612)
   D-Tagatose 6-phosphate + UTP <=> H+ + D-Tagatose 1,6-biphosphate + UDP  (cytosol)
   Genes: GBS1014_RS01315

Genes: WP_000065857.1, GBS1014_RS08705, GBS1014_RS07965, glpK, GBS1014_RS01445, GBS1014_RS08665, GBS1014_RS03535, WP_000640758.1, GBS1014_RS03465, GBS1014_RS01315, GBS1014_RS05045, GBS1014_RS02090, WP_001122132.1, GBS1014_RS07225, WP_000221976.1, GBS1014_RS07265, WP_000542450.1, GBS1014_RS04590, GBS1014_RS04690, GBS1014_RS05655, WP_001933717.1, GBS1014_RS09575, GBS1014_RS07345, QOR44_RS02235